# Base excision repair - Mycoplasma sp. 1654_15
KEGG pathway mycp03410
Organism: Mycoplasma sp. 1654_15 (Prokaryotes > Bacteria > Mycoplasmatota > Mycoplasma)
Projected from a reference pathway through KEGG orthologs, so not all of it need apply to this organism.
Only part of this genome's gene assignments is listed here.
Class: Genetic Information Processing > Replication and repair

[Genes]
- ligA (HF996_03350): DNA ligase (NAD+) [K01972; EC 6.5.1.2]
- HF996_02860: uracil-DNA glycosylase [K03648; EC 3.2.2.27]
- mutM (HF996_00260): formamidopyrimidine-DNA glycosylase [K10563; EC 3.2.2.23, 4.2.99.18]
